Histidine metabolism - Buchnera aphidicola (Cinara tujafilina)
KEGG pathway baj00340
Organism: Buchnera aphidicola (Cinara tujafilina) (Prokaryotes > Bacteria > Enterobacteria > Buchnera)
Projected from a reference pathway through KEGG orthologs, so not all of it need apply to this organism.
Only part of this genome's gene assignments is listed here.
Class: Metabolism > Amino acid metabolism

## Histidine biosynthesis, PRPP => histidine (module M00026, complete in this genome)
1. 5-Phospho-alpha-D-ribose 1-diphosphate <=> 1-(5-Phospho-D-ribosyl)-ATP. 1-(5-Phospho-D-ribosyl)-ATP + Diphosphate <=> ATP + 5-Phospho-alpha-D-ribose 1-diphosphate (R01071, EC 2.4.2.17). Catalysed by ATP phosphoribosyltransferase: hisG (BCTU_064).
2. 1-(5-Phospho-D-ribosyl)-ATP => Phosphoribosyl-AMP. 1-(5-Phospho-D-ribosyl)-ATP + H2O <=> Phosphoribosyl-AMP + Diphosphate (R04035, EC 3.6.1.31). Catalysed by phosphoribosyl-AMP cyclohydrolase / phosphoribosyl-ATP pyrophosphohydrolase: hisI (BCTU_071).
3. Phosphoribosyl-AMP => 5-(5-Phospho-D-ribosylaminoformimino)-1-(5-phosphoribosyl)-imidazole-4-carboxamide. Phosphoribosyl-AMP + H2O <=> 5-(5-Phospho-D-ribosylaminoformimino)-1-(5-phosphoribosyl)-imidazole-4-carboxamide (R04037, EC 3.5.4.19). Catalysed by phosphoribosyl-AMP cyclohydrolase / phosphoribosyl-ATP pyrophosphohydrolase: hisI.
4. 5-(5-Phospho-D-ribosylaminoformimino)-1-(5-phosphoribosyl)-imidazole-4-carboxamide <=> N-(5'-Phospho-D-1'-ribulosylformimino)-5-amino-1-(5''-phospho-D-ribosyl)-4-imidazolecarboxamide (R04640, EC 5.3.1.16). Catalysed by phosphoribosylformimino-5-aminoimidazole carboxamide ribotide isomerase: hisA (BCTU_069).
5. N-(5'-Phospho-D-1'-ribulosylformimino)-5-amino-1-(5''-phospho-D-ribosyl)-4-imidazolecarboxamide => D-erythro-1-(Imidazol-4-yl)glycerol 3-phosphate. N-(5'-Phospho-D-1'-ribulosylformimino)-5-amino-1-(5''-phospho-D-ribosyl)-4-imidazolecarboxamide + L-Glutamine <=> D-erythro-1-(Imidazol-4-yl)glycerol 3-phosphate + 1-(5'-Phosphoribosyl)-5-amino-4-imidazolecarboxamide + L-Glutamate (R04558, EC 4.3.2.10). Catalysed by imidazole glycerol-phosphate synthase subunit HisF: hisF (BCTU_070); imidazole glycerol-phosphate synthase subunit HisH: hisH (BCTU_068).
6. D-erythro-1-(Imidazol-4-yl)glycerol 3-phosphate => 3-(Imidazol-4-yl)-2-oxopropyl phosphate. D-erythro-1-(Imidazol-4-yl)glycerol 3-phosphate <=> 3-(Imidazol-4-yl)-2-oxopropyl phosphate + H2O (R03457, EC 4.2.1.19). Catalysed by imidazoleglycerol-phosphate dehydratase / histidinol-phosphatase: hisB (BCTU_067).
7. 3-(Imidazol-4-yl)-2-oxopropyl phosphate <=> L-Histidinol phosphate. L-Histidinol phosphate + 2-Oxoglutarate <=> 3-(Imidazol-4-yl)-2-oxopropyl phosphate + L-Glutamate (R03243, EC 2.6.1.9). Catalysed by histidinol-phosphate aminotransferase: hisC (BCTU_066).
8. L-Histidinol phosphate => L-Histidinol. L-Histidinol phosphate + H2O <=> L-Histidinol + Orthophosphate (R03013, EC 3.1.3.15). Catalysed by imidazoleglycerol-phosphate dehydratase / histidinol-phosphatase: hisB.
9. L-Histidinol => L-Histidinal. L-Histidinol + NAD+ <=> L-Histidinal + NADH + H+ (R03012, EC 1.1.1.23). Catalysed by histidinol dehydrogenase: hisD (BCTU_065).
10. L-Histidinal => L-Histidine. L-Histidinal + H2O + NAD+ <=> L-Histidine + NADH + H+ (R01163, EC 1.1.1.23). Catalysed by histidinol dehydrogenase: hisD.

## Modules complete in this genome
Histidine biosynthesis, PRPP => histidine (M00026)
